One subsystem of Saha2011- Genome-scale metabolic network of Zea mays (iRS1563) (LucianaMartins26/DielModels), a genome-scale metabolic model of Zea mays: 30 reactions and 16 genes.
The model file names no subsystems; reactions are grouped by the subsystem or pathway that their identifiers have in BiGG, VMH, KEGG or MetaCyc, so a group may be only a fragment of its pathway.

1. (S)-malate:NAD+ oxidoreductase
   NAD+ Day + (S)-Malate Day -> NADH Day + Oxaloacetate Day + H+ Day  (cytoplasm Day)
   Genes: LOC103647398 [GRMZM2G043501]

2. oxalosuccinate carboxy-lyase (2-oxoglutarate-forming)
   H+ Day + Oxalosuccinate Day <-> CO2 Day + 2-Oxoglutarate Day  (cytoplasm Day)
   Genes: LOC541913 [GRMZM2G071021]

3. (S)-malate:NAD+ oxidoreductase
   NAD+ Day + (S)-Malate Day <-> NADH Day + Oxaloacetate Day + H+ Day  (mitochondrion Day)
   Genes: LOC100279194 [GRMZM2G162663]

4. acetyl-CoA:oxaloacetate C-acetyltransferase (thioester-hydrolysing)
   CoA Day + H+ Day + Citrate Day <-> H2O Day + Acetyl-CoA Day + Oxaloacetate Day  (mitochondrion Day)
   Genes: LOC103646265 [GRMZM2G075145]

5. 2-Oxoglutarate:Thiamin diphosphate 2-oxidoreductase(decarboxylating
   2-Oxoglutarate Day + Thiamin diphosphate Day + H+ Day -> CO2 Day + 3-Carboxy-1-hydroxypropyl-ThPP Day  (mitochondrion Day)
   Genes: LOC103648617 [GRMZM2G106099] or LOC100283790 [GRMZM2G013478]

6. 3-Carboxy-1-hydroxypropyl-ThPP:lipoamde
   3-Carboxy-1-hydroxypropyl-ThPP Day + Enzyme N6-(lipoyl)lysine Day -> Thiamin diphosphate Day + [Dihydrolipoyllysine-residue succinyltransferase] Day  (mitochondrion Day)
   Genes: lox10 [GRMZM2G015419]

7. succinyl-CoA:enzyme N6-(dihydrolipoyl)lysine S-succinyltransferase
   Succinyl-CoA Day + Enzyme N6-(dihydrolipoyl)lysine Day <-> CoA Day + [Dihydrolipoyllysine-residue succinyltransferase] Day  (mitochondrion Day)
   Genes: LOC100281708 [GRMZM2G167156]

8. (S)-malate:NAD+ oxidoreductase
   NAD+ Day + (S)-Malate Day <-> NADH Day + Oxaloacetate Day + H+ Day  (periplasm Day)
   Genes: LOC100279194 [GRMZM2G162663]

9. (S)-malate:NAD+ oxidoreductase
   NAD+ Day + (S)-Malate Day <-> NADH Day + Oxaloacetate Day + H+ Day  (peroxisome Day)
   Genes: LOC101202696 [GRMZM2G085474] or LOC101202696 [GRMZM2G085474]

10. acetyl-CoA:oxaloacetate C-acetyltransferase (thioester-hydrolysing)
   CoA Day + H+ Day + Citrate Day <-> H2O Day + Acetyl-CoA Day + Oxaloacetate Day  (peroxisome Day)
   Genes: LOC103631953 [GRMZM2G029055] or LOC103639438 [GRMZM2G143450]

11. acetyl-CoA:oxaloacetate C-acetyltransferase [(pro-S)-carboxymethyl-forming, ADP-phosphorylating]
   ATP Day + CoA Day + Citrate Day -> ADP Day + Orthophosphate Day + Acetyl-CoA Day + Oxaloacetate Day + H+ Day  (cytoplasm Day)
   Genes: LOC101202696 [GRMZM2G085474]

12. Succinate:CoA ligase (GDP-forming)
   CoA Day + Succinate Day + GTP Day <-> Orthophosphate Day + GDP Day + Succinyl-CoA Day  (cytoplasm Day)
   Genes: LOC103650025 [GRMZM2G043109]

13. (S)-malate hydro-lyase (fumarate-forming)
   (S)-Malate Day <-> H2O Day + Fumarate Day  (mitochondrion Day)
   Genes: AC197705.4_FG [AC197705_DOT_4_FG]

14. isocitrate hydro-lyase (cis-aconitate-forming)
   Isocitrate Day <-> H2O Day + cis-Aconitate Day  (peroxisome Day)
   Genes: (LOC606722 [GRMZM2G161337] and LOC103625743 [GRMZM2G003109] and GRMZM2G171383 and GRMZM2G171383 and GRMZM2G171383 and GRMZM2G171383) or LOC606722 [GRMZM2G161337]

15. Succinate:ubiquinone oxidoreductase
   Succinate Day + Ubiquinone Day -> Fumarate Day + Ubiquinol Day  (cytoplasm Day)

16. (S)-malate:NAD+ oxidoreductase
   NAD+ Night + (S)-Malate Night -> NADH Night + Oxaloacetate Night + H+ Night  (cytoplasm Night)

17. oxalosuccinate carboxy-lyase (2-oxoglutarate-forming)
   Oxalosuccinate Night + H+ Night <-> CO2 Night + 2-Oxoglutarate Night  (cytoplasm Night)

18. (S)-malate:NAD+ oxidoreductase
   (S)-Malate Night + NAD+ Night <-> Oxaloacetate Night + NADH Night + H+ Night  (mitochondrion Night)

19. acetyl-CoA:oxaloacetate C-acetyltransferase (thioester-hydrolysing)
   Citrate Night + CoA Night + H+ Night <-> H2O Night + Acetyl-CoA Night + Oxaloacetate Night  (mitochondrion Night)

20. 2-Oxoglutarate:Thiamin diphosphate 2-oxidoreductase(decarboxylating
   Thiamin diphosphate Night + 2-Oxoglutarate Night + H+ Night -> 3-Carboxy-1-hydroxypropyl-ThPP Night + CO2 Night  (mitochondrion Night)

21. 3-Carboxy-1-hydroxypropyl-ThPP:lipoamde
   Enzyme N6-(lipoyl)lysine Night + 3-Carboxy-1-hydroxypropyl-ThPP Night -> Thiamin diphosphate Night + [Dihydrolipoyllysine-residue succinyltransferase] Night  (mitochondrion Night)

22. succinyl-CoA:enzyme N6-(dihydrolipoyl)lysine S-succinyltransferase
   Succinyl-CoA Night + Enzyme N6-(dihydrolipoyl)lysine Night <-> [Dihydrolipoyllysine-residue succinyltransferase] Night + CoA Night  (mitochondrion Night)

23. (S)-malate:NAD+ oxidoreductase
   NAD+ Night + (S)-Malate Night <-> Oxaloacetate Night + NADH Night + H+ Night  (periplasm Night)

24. (S)-malate:NAD+ oxidoreductase
   NAD+ Night + (S)-Malate Night <-> NADH Night + Oxaloacetate Night + H+ Night  (peroxisome Night)

25. acetyl-CoA:oxaloacetate C-acetyltransferase (thioester-hydrolysing)
   Citrate Night + CoA Night + H+ Night <-> H2O Night + Acetyl-CoA Night + Oxaloacetate Night  (peroxisome Night)

26. acetyl-CoA:oxaloacetate C-acetyltransferase [(pro-S)-carboxymethyl-forming, ADP-phosphorylating]
   Citrate Night + ATP Night + CoA Night -> ADP Night + Orthophosphate Night + Acetyl-CoA Night + Oxaloacetate Night + H+ Night  (cytoplasm Night)

27. Succinate:CoA ligase (GDP-forming)
   Succinate Night + CoA Night + GTP Night <-> Succinyl-CoA Night + Orthophosphate Night + GDP Night  (cytoplasm Night)

28. (S)-malate hydro-lyase (fumarate-forming)
   (S)-Malate Night <-> Fumarate Night + H2O Night  (mitochondrion Night)

29. isocitrate hydro-lyase (cis-aconitate-forming)
   Isocitrate Night <-> cis-Aconitate Night + H2O Night  (peroxisome Night)

30. Succinate:ubiquinone oxidoreductase
   Succinate Night + Ubiquinone Night -> Fumarate Night + Ubiquinol Night  (cytoplasm Night)

Genes: LOC541913, LOC103647398, LOC100279194, LOC101202696, LOC103646265, LOC103631953, LOC103639438, LOC103650025, LOC103648617, LOC100283790, AC197705.4_FG, LOC606722, LOC103625743, GRMZM2G171383, LOC100281708, lox10

Subsystem: Citrate cycle (TCA cycle)